68892.124 (emmamglass/ProbioticsAndWomensHealth): Amino sugar and nucleotide sugar metabolism
Organism: Streptococcus infantis
15 reactions and 22 genes.
The model file names no subsystems; reactions are grouped by the subsystem or pathway that their identifiers have in BiGG, VMH, KEGG or MetaCyc, so a group may be only a fragment of its pathway.
The model names genes by KEGG entries, such as strn:SNAG_0700. These are probably homologs, not this organism's own genes.

- UDP-MurNAc + NADP ⇌ UDP-N-acetylglucosamine enolpyruvate + NADPH + H+ in the cytosol. UDP-N-acetylmuramate:NADP+ oxidoreductase (EC 1.1.1.158, 1.3.1.98), encoded by strn:SNAG_0700.
- UDP-MurNAc + NAD ⇌ NADH + H+ + UDP-N-acetylglucosamine enolpyruvate in the cytosol. UDP-N-acetylmuramate:NADP+ oxidoreductase (EC 1.1.1.158, 1.3.1.98), encoded by strn:SNAG_0700.
- UDP-L-Ara4FN + H+ + Undecaprenylphosphate ⇌ Undecaprenyl phosphate alpha-L-Ara4FN + UDP in the cytosol. Udp-4-Deoxy-4-Formamido-L-Arabinose:Undecaprenyl-Phosphate 4-Deoxy-4-Formamido-L-Arabinosyltransferase (EC 2.4.2.-, 2.7.8.30), encoded by glo:Glov_3635.
- Chitobiose + H2O ⇌ 2 N-Acetyl-beta-D-glucosamine in the cytosol. chitobiose N-acetylglucosaminohydrolase (EC 3.2.1.52), encoded by rmr:Rmar_0925 or sgw:D7D53_08765 or snx:SPNOXC00950 or koa:H3L93_07785 or sip:N597_00155 or smb:smi_1537 or fbe:FF125_09250 or sgw:D7D53_06970.
- N-Acetyl-D-glucosamine 6-phosphate ⇌ N-Acetylmannosamine 6-phosphate in the cytosol. N-Acetyl-D-glucosamine 6-phosphate 2-epimerase (EC 5.1.3.9), encoded by len:LEP3755_23670 or sgw:D7D53_06215.
- 5-acetamido-3,5-dideoxy-D-glycero-beta-D-galacto-non-2-ulopyranosonate ⇌ N-Acetyl-D-mannosamine + Pyruvate in the cytosol. N-Acetylneuraminate pyruvate-lyase (N-acetyl-D-mannosamine-forming) (EC 4.1.3.3), encoded by std:SPPN_08165.
- H2O + N-Acetyl-D-glucosamine 6-phosphate ⇌ Acetate + D-Glucosamine phosphate in the cytosol. N-Acetyl-D-glucosamine-6-phosphate amidohydrolase (EC 3.5.1.25), encoded by sor:SOR_0167.
- D-Glucosamine phosphate ⇌ D-Glucosamine1-phosphate in the cytosol. Phosphoglucosamine Mutase (EC 5.4.2.10), encoded by sgw:D7D53_05920.
- D-Glucosamine1-phosphate + Acetyl-CoA → CoA + H+ + N-Acetyl-D-glucosamine1-phosphate in the cytosol. Glucosamine-1-Phosphate N-Acetyltransferase (EC 2.3.1.157), encoded by sig:N596_00670.
- N-Acetyl-D-glucosamine1-phosphate + UTP ⇌ PPi + UDP-N-acetylglucosamine in the cytosol. Udp-N-Acetylglucosamine Diphosphorylase (EC 2.7.7.23), encoded by sig:N596_00670.
- UDP-N-acetylglucosamine + Phosphoenolpyruvate → UDP-N-acetylglucosamine enolpyruvate + Phosphate in the cytosol. Phosphoenolpyruvate:Udp-N-Acetyl-D-Glucosamine 1-Carboxyvinyl-Transferase (EC 2.5.1.7), encoded by strn:SNAG_1147 or sgw:D7D53_07560.
- UDP-N-acetylglucosamine → UDP-2-acetamido-2,6-dideoxy-beta-L-arabino-4-hexulose + H2O in the cytosol. Udp-N-Acetylglucosamine Hydro-Lyase (Inverting; Udp-2-Acetamido-2,6-Dideoxy-Beta-L-Arabino-Hexos-4-Ulose-Forming) (EC 4.2.1.115), encoded by gah:GAH_01467.
- UDP-N-acetylglucosamine ⇌ UDP-N-acetyl-D-mannosamine in the cytosol. UDP-N-acetyl-D-glucosamine 2-epimerase (EC 5.1.3.14), encoded by sig:N596_06785.
- H2O + D-Glucosamine phosphate ⇌ NH3 + 6-O-phosphonato-beta-D-fructofuranose in the cytosol. D-Glucosamine-6-Phosphate Aminohydrolase (Ketol Isomerizing) (EC 3.5.99.6), encoded by strn:SNAG_0674.
- UDP-L-Ara4O + L-Glutamate ⇌ UDP-L-Ara4N + 2-Oxoglutarate in the cytosol. rxn07474 (EC 2.6.1.87, 2.6.1.92), encoded by ded:DHBDCA_p2675.